Metabolic pathways - Staphylococcus aureus subsp. aureus Z172 (MRSA/VISA) (part 1 of 6)
KEGG pathway sauz01100
Organism: Staphylococcus aureus subsp. aureus Z172 (MRSA/VISA) (Prokaryotes > Bacteria > Bacilli > Staphylococcus)
Genes are placed on KEGG's reference pathway by orthology. The organism may not use every step.
Class: Pathway map

Fatty acid biosynthesis, elongation (module M00083, complete in this genome):
(1) Acetyl-[acyl-carrier protein] + Malonyl-[acyl-carrier protein] <=> Acetoacetyl-[acp]. Acetyl-[acyl-carrier protein] + Malonyl-[acyl-carrier protein] <=> Acetoacetyl-[acp] + CO2 + Acyl-carrier protein (R04355, EC 2.3.1.179). Catalysed by 3-oxoacyl-[acyl-carrier-protein] synthase II: fabF (SAZ172_0924).
(2) Acetoacetyl-[acp] <=> (3R)-3-Hydroxybutanoyl-[acyl-carrier protein]. (3R)-3-Hydroxybutanoyl-[acyl-carrier protein] + NADP+ <=> Acetoacetyl-[acp] + NADPH + H+ (R04533, EC 1.1.1.100). Catalysed by 3-oxoacyl-[acyl-carrier protein] reductase: fabG (SAZ172_1235), SAZ172_1284.
(3) (3R)-3-Hydroxybutanoyl-[acyl-carrier protein] <=> But-2-enoyl-[acyl-carrier protein]. (3R)-3-Hydroxybutanoyl-[acyl-carrier protein] <=> But-2-enoyl-[acyl-carrier protein] + H2O (R04428, EC 4.2.1.59). Catalysed by 3-hydroxyacyl-[acyl-carrier-protein] dehydratase: fabZ (SAZ172_2203).
(4) But-2-enoyl-[acyl-carrier protein] <=> Butyryl-[acp]. Butyryl-[acp] + NAD+ <=> But-2-enoyl-[acyl-carrier protein] + NADH + H+ (R04429, EC 1.3.1.9). Catalysed by enoyl-[acyl-carrier protein] reductase I: fabI (SAZ172_0952). Alternatively: Butyryl-[acp] + NADP+ <=> But-2-enoyl-[acyl-carrier protein] + NADPH + H+ (R04430, EC 1.3.1.10). Catalysed by enoyl-[acyl-carrier protein] reductase I: fabI.
(5) Butyryl-[acp] + Malonyl-[acyl-carrier protein] <=> 3-Oxohexanoyl-[acp]. Butyryl-[acp] + Malonyl-[acyl-carrier protein] <=> 3-Oxohexanoyl-[acp] + CO2 + Acyl-carrier protein (R04952, EC 2.3.1.179). Catalysed by 3-oxoacyl-[acyl-carrier-protein] synthase II: fabF.
(6) 3-Oxohexanoyl-[acp] <=> (3R)-3-Hydroxyhexanoyl-[acyl-carrier protein]. (3R)-3-Hydroxyhexanoyl-[acyl-carrier protein] + NADP+ <=> 3-Oxohexanoyl-[acp] + NADPH + H+ (R04953, EC 1.1.1.100). Catalysed by 3-oxoacyl-[acyl-carrier protein] reductase: fabG, SAZ172_1284.
(7) (3R)-3-Hydroxyhexanoyl-[acyl-carrier protein] <=> trans-Hex-2-enoyl-[acp]. (3R)-3-Hydroxyhexanoyl-[acyl-carrier protein] <=> trans-Hex-2-enoyl-[acp] + H2O (R04954, EC 4.2.1.59). Catalysed by 3-hydroxyacyl-[acyl-carrier-protein] dehydratase: fabZ.
(8) trans-Hex-2-enoyl-[acp] <=> Hexanoyl-[acp]. Hexanoyl-[acp] + NAD+ <=> trans-Hex-2-enoyl-[acp] + NADH + H+ (R04955, EC 1.3.1.9). Catalysed by enoyl-[acyl-carrier protein] reductase I: fabI. Alternatively: Hexanoyl-[acp] + NADP+ <=> trans-Hex-2-enoyl-[acp] + NADPH + H+ (R04956, EC 1.3.1.10). Catalysed by enoyl-[acyl-carrier protein] reductase I: fabI.
(9) Hexanoyl-[acp] + Malonyl-[acyl-carrier protein] <=> 3-Oxooctanoyl-[acp]. Hexanoyl-[acp] + Malonyl-[acyl-carrier protein] <=> 3-Oxooctanoyl-[acp] + CO2 + Acyl-carrier protein (R04957, EC 2.3.1.179). Catalysed by 3-oxoacyl-[acyl-carrier-protein] synthase II: fabF.
(10) 3-Oxooctanoyl-[acp] <=> (3R)-3-Hydroxyoctanoyl-[acyl-carrier protein]. (3R)-3-Hydroxyoctanoyl-[acyl-carrier protein] + NADP+ <=> 3-Oxooctanoyl-[acp] + NADPH + H+ (R04536, EC 1.1.1.100). Catalysed by 3-oxoacyl-[acyl-carrier protein] reductase: fabG, SAZ172_1284.
(11) (3R)-3-Hydroxyoctanoyl-[acyl-carrier protein] <=> trans-Oct-2-enoyl-[acp]. (3R)-3-Hydroxyoctanoyl-[acyl-carrier protein] <=> trans-Oct-2-enoyl-[acp] + H2O (R04537, EC 4.2.1.59). Catalysed by 3-hydroxyacyl-[acyl-carrier-protein] dehydratase: fabZ.
(12) trans-Oct-2-enoyl-[acp] <=> Octanoyl-[acp]. Octanoyl-[acp] + NAD+ <=> trans-Oct-2-enoyl-[acp] + NADH + H+ (R04958, EC 1.3.1.9). Catalysed by enoyl-[acyl-carrier protein] reductase I: fabI. Alternatively: Octanoyl-[acp] + NADP+ <=> trans-Oct-2-enoyl-[acp] + NADPH + H+ (R04959, EC 1.3.1.10). Catalysed by enoyl-[acyl-carrier protein] reductase I: fabI.
(13) Octanoyl-[acp] + Malonyl-[acyl-carrier protein] <=> 3-Oxodecanoyl-[acp]. Octanoyl-[acp] + Malonyl-[acyl-carrier protein] <=> 3-Oxodecanoyl-[acp] + CO2 + Acyl-carrier protein (R04960, EC 2.3.1.179). Catalysed by 3-oxoacyl-[acyl-carrier-protein] synthase II: fabF.
(14) 3-Oxodecanoyl-[acp] <=> (3R)-3-Hydroxydecanoyl-[acyl-carrier protein]. (3R)-3-Hydroxydecanoyl-[acyl-carrier protein] + NADP+ <=> 3-Oxodecanoyl-[acp] + NADPH (R04534, EC 1.1.1.100). Catalysed by 3-oxoacyl-[acyl-carrier protein] reductase: fabG, SAZ172_1284.
(15) (3R)-3-Hydroxydecanoyl-[acyl-carrier protein] <=> trans-Dec-2-enoyl-[acp]. (3R)-3-Hydroxydecanoyl-[acyl-carrier protein] <=> trans-Dec-2-enoyl-[acp] + H2O (R04535, EC 4.2.1.59). Catalysed by 3-hydroxyacyl-[acyl-carrier-protein] dehydratase: fabZ.
(16) trans-Dec-2-enoyl-[acp] <=> Decanoyl-[acp]. Decanoyl-[acp] + NAD+ <=> trans-Dec-2-enoyl-[acp] + NADH + H+ (R04961, EC 1.3.1.9). Catalysed by enoyl-[acyl-carrier protein] reductase I: fabI. Alternatively: Decanoyl-[acp] + NADP+ <=> trans-Dec-2-enoyl-[acp] + NADPH + H+ (R04962, EC 1.3.1.10). Catalysed by enoyl-[acyl-carrier protein] reductase I: fabI.
(17) Decanoyl-[acp] + Malonyl-[acyl-carrier protein] <=> 3-Oxododecanoyl-[acp]. Decanoyl-[acp] + Malonyl-[acyl-carrier protein] <=> 3-Oxododecanoyl-[acp] + CO2 + Acyl-carrier protein (R04963, EC 2.3.1.179). Catalysed by 3-oxoacyl-[acyl-carrier-protein] synthase II: fabF.
(18) 3-Oxododecanoyl-[acp] <=> (3R)-3-Hydroxydodecanoyl-[acyl-carrier protein]. (3R)-3-Hydroxydodecanoyl-[acyl-carrier protein] + NADP+ <=> 3-Oxododecanoyl-[acp] + NADPH + H+ (R04964, EC 1.1.1.100). Catalysed by 3-oxoacyl-[acyl-carrier protein] reductase: fabG, SAZ172_1284.
(19) (3R)-3-Hydroxydodecanoyl-[acyl-carrier protein] <=> trans-Dodec-2-enoyl-[acp]. (3R)-3-Hydroxydodecanoyl-[acyl-carrier protein] <=> trans-Dodec-2-enoyl-[acp] + H2O (R04965, EC 4.2.1.59). Catalysed by 3-hydroxyacyl-[acyl-carrier-protein] dehydratase: fabZ.
(20) trans-Dodec-2-enoyl-[acp] <=> Dodecanoyl-[acyl-carrier protein]. Dodecanoyl-[acyl-carrier protein] + NAD+ <=> trans-Dodec-2-enoyl-[acp] + NADH + H+ (R04724, EC 1.3.1.9). Catalysed by enoyl-[acyl-carrier protein] reductase I: fabI. Alternatively: Dodecanoyl-[acyl-carrier protein] + NADP+ <=> trans-Dodec-2-enoyl-[acp] + NADPH + H+ (R04725, EC 1.3.1.10). Catalysed by enoyl-[acyl-carrier protein] reductase I: fabI.
(21) Dodecanoyl-[acyl-carrier protein] + Malonyl-[acyl-carrier protein] <=> 3-Oxotetradecanoyl-[acp]. Dodecanoyl-[acyl-carrier protein] + Malonyl-[acyl-carrier protein] <=> 3-Oxotetradecanoyl-[acp] + CO2 + Acyl-carrier protein (R04726, EC 2.3.1.179). Catalysed by 3-oxoacyl-[acyl-carrier-protein] synthase II: fabF.
(22) 3-Oxotetradecanoyl-[acp] <=> (3R)-3-Hydroxytetradecanoyl-[acyl-carrier protein]. (3R)-3-Hydroxytetradecanoyl-[acyl-carrier protein] + NADP+ <=> 3-Oxotetradecanoyl-[acp] + NADPH + H+ (R04566, EC 1.1.1.100). Catalysed by 3-oxoacyl-[acyl-carrier protein] reductase: fabG, SAZ172_1284.
(23) (3R)-3-Hydroxytetradecanoyl-[acyl-carrier protein] <=> trans-Tetradec-2-enoyl-[acp]. (3R)-3-Hydroxytetradecanoyl-[acyl-carrier protein] <=> trans-Tetradec-2-enoyl-[acp] + H2O (R04568, EC 4.2.1.59). Catalysed by 3-hydroxyacyl-[acyl-carrier-protein] dehydratase: fabZ.
(24) trans-Tetradec-2-enoyl-[acp] <=> Tetradecanoyl-[acp]. Tetradecanoyl-[acp] + NAD+ <=> trans-Tetradec-2-enoyl-[acp] + NADH + H+ (R04966, EC 1.3.1.9). Catalysed by enoyl-[acyl-carrier protein] reductase I: fabI. Alternatively: Tetradecanoyl-[acp] + NADP+ <=> trans-Tetradec-2-enoyl-[acp] + NADPH + H+ (R04967, EC 1.3.1.10). Catalysed by enoyl-[acyl-carrier protein] reductase I: fabI.
(25) Tetradecanoyl-[acp] + Malonyl-[acyl-carrier protein] <=> 3-Oxohexadecanoyl-[acp]. Tetradecanoyl-[acp] + Malonyl-[acyl-carrier protein] <=> 3-Oxohexadecanoyl-[acp] + CO2 + Acyl-carrier protein (R04968, EC 2.3.1.179). Catalysed by 3-oxoacyl-[acyl-carrier-protein] synthase II: fabF.
(26) 3-Oxohexadecanoyl-[acp] <=> (3R)-3-Hydroxypalmitoyl-[acyl-carrier protein]. (3R)-3-Hydroxypalmitoyl-[acyl-carrier protein] + NADP+ <=> 3-Oxohexadecanoyl-[acp] + NADPH + H+ (R04543, EC 1.1.1.100). Catalysed by 3-oxoacyl-[acyl-carrier protein] reductase: fabG, SAZ172_1284.
(27) (3R)-3-Hydroxypalmitoyl-[acyl-carrier protein] <=> trans-Hexadec-2-enoyl-[acp]. (3R)-3-Hydroxypalmitoyl-[acyl-carrier protein] <=> trans-Hexadec-2-enoyl-[acp] + H2O (R04544, EC 4.2.1.59). Catalysed by 3-hydroxyacyl-[acyl-carrier-protein] dehydratase: fabZ.
(28) trans-Hexadec-2-enoyl-[acp] <=> Hexadecanoyl-[acp]. Hexadecanoyl-[acp] + NAD+ <=> trans-Hexadec-2-enoyl-[acp] + NADH + H+ (R04969, EC 1.3.1.9). Catalysed by enoyl-[acyl-carrier protein] reductase I: fabI. Alternatively: Hexadecanoyl-[acp] + NADP+ <=> trans-Hexadec-2-enoyl-[acp] + NADPH + H+ (R04970, EC 1.3.1.10). Catalysed by enoyl-[acyl-carrier protein] reductase I: fabI.

Citrate cycle (TCA cycle, Krebs cycle) (module M00009, complete in this genome):
(1) Acetyl-CoA + Oxaloacetate <=> Citrate. Citrate + CoA <=> Acetyl-CoA + H2O + Oxaloacetate (R00351, EC 2.3.3.1, 2.3.3.5). Catalysed by citrate synthase: citZ (SAZ172_1706).
(2) Citrate <=> Isocitrate. Citrate <=> cis-Aconitate + H2O (R01325, EC 4.2.1.3). Catalysed by aconitate hydratase: citB (SAZ172_1362). Then: Isocitrate <=> cis-Aconitate + H2O (R01900, EC 4.2.1.3). Catalysed by aconitate hydratase: citB. Alternatively: Citrate <=> Isocitrate (R01324, EC 4.2.1.3). Catalysed by aconitate hydratase: citB.
(3) Isocitrate <=> 2-Oxoglutarate. Isocitrate + NADP+ <=> Oxalosuccinate + NADPH + H+ (R01899, EC 1.1.1.42). Catalysed by isocitrate dehydrogenase: citC (SAZ172_1705). Then: Oxalosuccinate <=> 2-Oxoglutarate + CO2 (R00268, EC 1.1.1.42). Catalysed by isocitrate dehydrogenase: citC. Alternatively: Isocitrate + NADP+ <=> 2-Oxoglutarate + CO2 + NADPH + H+ (R00267, EC 1.1.1.42). Catalysed by isocitrate dehydrogenase: citC.
(4) 2-Oxoglutarate + Enzyme N6-(lipoyl)lysine => [Dihydrolipoyllysine-residue succinyltransferase] S-succinyldihydrolipoyllysine. 2-Oxoglutarate + Thiamin diphosphate <=> 3-Carboxy-1-hydroxypropyl-ThPP + CO2 (R00621, EC 1.2.4.2). Catalysed by 2-oxoglutarate dehydrogenase E1 component: odhA (SAZ172_1425). Then: 3-Carboxy-1-hydroxypropyl-ThPP + Enzyme N6-(lipoyl)lysine <=> [Dihydrolipoyllysine-residue succinyltransferase] S-succinyldihydrolipoyllysine + Thiamin diphosphate (R03316, EC 1.2.4.2). Catalysed by 2-oxoglutarate dehydrogenase E1 component: odhA. Alternatively: 2-Oxoglutarate + Enzyme N6-(lipoyl)lysine <=> [Dihydrolipoyllysine-residue succinyltransferase] S-succinyldihydrolipoyllysine + CO2 (R01700, EC 1.2.4.2). Catalysed by 2-oxoglutarate dehydrogenase E1 component: odhA.
(5) [Dihydrolipoyllysine-residue succinyltransferase] S-succinyldihydrolipoyllysine => Succinyl-CoA + Enzyme N6-(dihydrolipoyl)lysine. Succinyl-CoA + Enzyme N6-(dihydrolipoyl)lysine <=> CoA + [Dihydrolipoyllysine-residue succinyltransferase] S-succinyldihydrolipoyllysine (R02570, EC 2.3.1.61). Catalysed by 2-oxoglutarate dehydrogenase E2 component (dihydrolipoamide succinyltransferase): odhB (SAZ172_1424).
(6) Enzyme N6-(dihydrolipoyl)lysine <=> Enzyme N6-(lipoyl)lysine. Enzyme N6-(dihydrolipoyl)lysine + NAD+ <=> Enzyme N6-(lipoyl)lysine + NADH + H+ (R07618, EC 1.8.1.4). Catalysed by dihydrolipoyl dehydrogenase: pdhD (SAZ172_1035), bfmBC (SAZ172_1533).
* Alternative to steps 4-5: 2-Oxoglutarate <=> Succinyl-CoA. 2 Reduced ferredoxin + Succinyl-CoA + CO2 + 2 H+ <=> 2 Oxidized ferredoxin + 2-Oxoglutarate + CoA (R01197, EC 1.2.7.11, 1.2.7.3). Catalysed by 2-oxoglutarate/2-oxoacid ferredoxin oxidoreductase subunit alpha: SAZ172_1293; 2-oxoglutarate/2-oxoacid ferredoxin oxidoreductase subunit beta: SAZ172_1294.
(7) Succinyl-CoA <=> Succinate. ATP + Succinate + CoA <=> ADP + Orthophosphate + Succinyl-CoA (R00405, EC 6.2.1.5). Catalysed by succinyl-CoA synthetase alpha subunit: SAZ172_1250; succinyl-CoA synthetase beta subunit: SAZ172_1249.
(8) Succinate <=> Fumarate. Quinone + Succinate <=> Hydroquinone + Fumarate (R02164, EC 1.3.5.1). Catalysed by succinate dehydrogenase flavoprotein subunit: sdhA (SAZ172_1147); succinate dehydrogenase iron-sulfur subunit: sdhB (SAZ172_1148); succinate dehydrogenase cytochrome b subunit: sdhC (SAZ172_1146).
(9) Fumarate <=> (S)-Malate. (S)-Malate <=> Fumarate + H2O (R01082, EC 4.2.1.2). Catalysed by fumarate hydratase, class II: citG (SAZ172_1862).
(10) (S)-Malate <=> Oxaloacetate. (S)-Malate + Quinone <=> Oxaloacetate + Hydroquinone (R00361, EC 1.1.5.4). Catalysed by malate dehydrogenase (quinone): mqo1 (SAZ172_2469), mqo2 (SAZ172_2725).

Tetrahydrofolate biosynthesis, GTP => THF (module M00126, complete in this genome):
(1) GTP <=> Formamidopyrimidine nucleoside triphosphate. GTP + H2O <=> Formamidopyrimidine nucleoside triphosphate (R00428, EC 3.5.4.16). Catalysed by GTP cyclohydrolase IB: SAZ172_0568.
(2) Formamidopyrimidine nucleoside triphosphate <=> 2,5-Diaminopyrimidine nucleoside triphosphate. Formamidopyrimidine nucleoside triphosphate + H2O <=> 2,5-Diaminopyrimidine nucleoside triphosphate + Formate (R05046, EC 3.5.4.16). Catalysed by GTP cyclohydrolase IB: SAZ172_0568.
(3) 2,5-Diaminopyrimidine nucleoside triphosphate <=> 2,5-Diamino-6-(5'-triphosphoryl-3',4'-trihydroxy-2'-oxopentyl)-amino-4-oxopyrimidine (R05048, EC 3.5.4.16). Catalysed by GTP cyclohydrolase IB: SAZ172_0568.
(4) 2,5-Diamino-6-(5'-triphosphoryl-3',4'-trihydroxy-2'-oxopentyl)-amino-4-oxopyrimidine <=> 7,8-Dihydroneopterin 3'-triphosphate. 7,8-Dihydroneopterin 3'-triphosphate + H2O <=> 2,5-Diamino-6-(5'-triphosphoryl-3',4'-trihydroxy-2'-oxopentyl)-amino-4-oxopyrimidine (R04639, EC 3.5.4.16). Catalysed by GTP cyclohydrolase IB: SAZ172_0568.
(5) 7,8-Dihydroneopterin 3'-triphosphate <=> Dihydroneopterin phosphate. Reaction R04638. No gene is listed for this step.
(6) Dihydroneopterin phosphate <=> 7,8-Dihydroneopterin. Reaction R04621. No gene is listed for this step.
* Alternative to steps 5-6: 7,8-Dihydroneopterin 3'-triphosphate <=> 7,8-Dihydroneopterin. 7,8-Dihydroneopterin 3'-triphosphate + 3 H2O <=> 7,8-Dihydroneopterin + 3 Orthophosphate (R04620, EC 3.1.3.1). Catalysed by alkaline phosphatase: phoB (SAZ172_2746).
(7) 7,8-Dihydroneopterin <=> 6-(Hydroxymethyl)-7,8-dihydropterin. 7,8-Dihydroneopterin <=> Glycolaldehyde + 6-(Hydroxymethyl)-7,8-dihydropterin (R03504, EC 4.1.2.25). Catalysed by 7,8-dihydroneopterin aldolase/epimerase/oxygenase: folB (SAZ172_0517).
(8) 6-(Hydroxymethyl)-7,8-dihydropterin <=> 6-Hydroxymethyl-7,8-dihydropterin diphosphate. ATP + 6-(Hydroxymethyl)-7,8-dihydropterin <=> AMP + 6-Hydroxymethyl-7,8-dihydropterin diphosphate (R03503, EC 2.7.6.3). Catalysed by 2-amino-4-hydroxy-6-hydroxymethyldihydropteridine diphosphokinase: folK (SAZ172_0518).
(9) From the product of step 7: 6-(Hydroxymethyl)-7,8-dihydropterin <=> Dihydropteroate. 6-(Hydroxymethyl)-7,8-dihydropterin + 4-Aminobenzoate <=> Dihydropteroate + H2O (R03066, EC 2.5.1.15). Catalysed by dihydropteroate synthase: folP (SAZ172_0516).
(10) From the product of step 8: 6-Hydroxymethyl-7,8-dihydropterin diphosphate <=> Dihydropteroate. 6-Hydroxymethyl-7,8-dihydropterin diphosphate + 4-Aminobenzoate <=> Diphosphate + Dihydropteroate (R03067, EC 2.5.1.15). Catalysed by dihydropteroate synthase: folP.
(11) Dihydropteroate <=> Dihydrofolate. ATP + Dihydropteroate + L-Glutamate <=> ADP + Orthophosphate + Dihydrofolate (R02237, EC 6.3.2.12, 6.3.2.17). Catalysed by dihydrofolate synthase / folylpolyglutamate synthase: folC (SAZ172_1674).
(12) Dihydrofolate <=> Tetrahydrofolate. Tetrahydrofolate + NAD+ <=> Dihydrofolate + NADH + H+ (R00936, EC 1.5.1.3). Catalysed by dihydrofolate reductase: dfrB (SAZ172_1439); dihydrofolate reductase (trimethoprim resistance protein): dfrG (SAZ172_0405). Alternatively: Tetrahydrofolate + NADP+ <=> Dihydrofolate + NADPH + H+ (R00939, EC 1.5.1.3). Catalysed by dihydrofolate reductase: dfrB; dihydrofolate reductase (trimethoprim resistance protein): dfrG.

Pentose phosphate pathway (Pentose phosphate cycle) (module M00004, complete in this genome):
(1) beta-D-Glucose 6-phosphate <=> D-Glucono-1,5-lactone 6-phosphate. beta-D-Glucose 6-phosphate + NADP+ <=> D-Glucono-1,5-lactone 6-phosphate + NADPH + H+ (R02736, EC 1.1.1.363, 1.1.1.49). Catalysed by glucose-6-phosphate 1-dehydrogenase: zwf (SAZ172_1519). Alternatively: beta-D-Glucose 6-phosphate + NAD+ <=> D-Glucono-1,5-lactone 6-phosphate + NADH + H+ (R10907, EC 1.1.1.363). Catalysed by glucose-6-phosphate 1-dehydrogenase: zwf.
(2) D-Glucono-1,5-lactone 6-phosphate <=> 6-Phospho-D-gluconate. D-Glucono-1,5-lactone 6-phosphate + H2O <=> 6-Phospho-D-gluconate (R02035, EC 3.1.1.31). Catalysed by 6-phosphogluconolactonase: SAZ172_1935.
(3) 6-Phospho-D-gluconate <=> D-Ribulose 5-phosphate. 6-Phospho-D-gluconate + NADP+ <=> D-Ribulose 5-phosphate + CO2 + NADPH + H+ (R01528, EC 1.1.1.44). Catalysed by 6-phosphogluconate dehydrogenase: gnd (SAZ172_1525). Alternatively: 6-Phospho-D-gluconate + NAD+ <=> D-Ribulose 5-phosphate + CO2 + NADH + H+ (R10221, EC 1.1.1.343). Catalysed by 6-phosphogluconate dehydrogenase: gnd.
(4) D-Ribulose 5-phosphate <=> D-Xylulose 5-phosphate (R01529, EC 5.1.3.1). Catalysed by ribulose-phosphate 3-epimerase: SAZ172_1226.
(5) From the product of step 3: D-Ribulose 5-phosphate <=> D-Ribose 5-phosphate. D-Ribose 5-phosphate <=> D-Ribulose 5-phosphate (R01056, EC 5.3.1.6). Catalysed by ribose 5-phosphate isomerase A: SAZ172_2438.
(6) D-Ribose 5-phosphate + D-Xylulose 5-phosphate <=> Sedoheptulose 7-phosphate + D-Glyceraldehyde 3-phosphate. Sedoheptulose 7-phosphate + D-Glyceraldehyde 3-phosphate <=> D-Ribose 5-phosphate + D-Xylulose 5-phosphate (R01641, EC 2.2.1.1). Catalysed by transketolase: SAZ172_1355.
(7) Sedoheptulose 7-phosphate + D-Glyceraldehyde 3-phosphate <=> D-Erythrose 4-phosphate + D-Fructose 6-phosphate (R08575, EC 2.2.1.2). Catalysed by transaldolase: SAZ172_1794.
(8) D-Erythrose 4-phosphate + D-Xylulose 5-phosphate <=> D-Fructose 6-phosphate + D-Glyceraldehyde 3-phosphate. D-Fructose 6-phosphate + D-Glyceraldehyde 3-phosphate <=> D-Erythrose 4-phosphate + D-Xylulose 5-phosphate (R01067, EC 2.2.1.1). Catalysed by transketolase: SAZ172_1355.
(9) D-Fructose 6-phosphate <=> alpha-D-Glucose 6-phosphate. alpha-D-Glucose 6-phosphate <=> D-Fructose 6-phosphate (R13199, EC 5.3.1.9). Catalysed by glucose-6-phosphate isomerase: SAZ172_0903.
(10) alpha-D-Glucose 6-phosphate <=> beta-D-Glucose 6-phosphate (R02739, EC 5.3.1.9). Catalysed by glucose-6-phosphate isomerase: SAZ172_0903.

Valine/isoleucine biosynthesis, pyruvate => valine / 2-oxobutanoate => isoleucine (module M00019, complete in this genome):
(1) Pyruvate <=> (S)-2-Acetolactate. (S)-2-Acetolactate + CO2 <=> 2 Pyruvate (R00226, EC 2.2.1.6). Catalysed by acetolactate synthase I/II/III large subunit: ilvB (SAZ172_2159), SAZ172_2310; acetolactate synthase I/III small subunit: SAZ172_2160.
(2) (S)-2-Acetolactate <=> 3-Hydroxy-3-methyl-2-oxobutanoic acid (R05071, EC 1.1.1.86). Catalysed by ketol-acid reductoisomerase: ilvC (SAZ172_2161).
(3) 3-Hydroxy-3-methyl-2-oxobutanoic acid => (R)-2,3-Dihydroxy-3-methylbutanoate. (R)-2,3-Dihydroxy-3-methylbutanoate + NADP+ <=> 3-Hydroxy-3-methyl-2-oxobutanoic acid + NADPH + H+ (R04440, EC 1.1.1.86). Catalysed by ketol-acid reductoisomerase: ilvC.
* Alternative to steps 2-3: (S)-2-Acetolactate => (R)-2,3-Dihydroxy-3-methylbutanoate. (R)-2,3-Dihydroxy-3-methylbutanoate + NADP+ <=> (S)-2-Acetolactate + NADPH + H+ (R04439, EC 1.1.1.86). Catalysed by ketol-acid reductoisomerase: ilvC.
(4) (R)-2,3-Dihydroxy-3-methylbutanoate <=> 3-Methyl-2-oxobutanoic acid. (R)-2,3-Dihydroxy-3-methylbutanoate <=> 3-Methyl-2-oxobutanoic acid + H2O (R04441, EC 4.2.1.9). Catalysed by dihydroxy-acid dehydratase: ilvD (SAZ172_2158).
(5) 3-Methyl-2-oxobutanoic acid <=> L-Valine. L-Valine + 2-Oxoglutarate <=> 3-Methyl-2-oxobutanoic acid + L-Glutamate (R01214, EC 2.6.1.42). Catalysed by branched-chain amino acid aminotransferase: SAZ172_0556.
(6) New starting compound: 2-Oxobutanoate <=> (S)-2-Aceto-2-hydroxybutanoate. Pyruvate + 2-Oxobutanoate <=> (S)-2-Aceto-2-hydroxybutanoate + CO2 (R08648, EC 2.2.1.6). Catalysed by acetolactate synthase I/II/III large subunit: ilvB, SAZ172_2310; acetolactate synthase I/III small subunit: SAZ172_2160.
(7) (S)-2-Aceto-2-hydroxybutanoate <=> (R)-3-Hydroxy-3-methyl-2-oxopentanoate (R05069, EC 1.1.1.86). Catalysed by ketol-acid reductoisomerase: ilvC.
(8) (R)-3-Hydroxy-3-methyl-2-oxopentanoate => (R)-2,3-Dihydroxy-3-methylpentanoate. (R)-2,3-Dihydroxy-3-methylpentanoate + NADP+ <=> (R)-3-Hydroxy-3-methyl-2-oxopentanoate + NADPH + H+ (R05068, EC 1.1.1.86). Catalysed by ketol-acid reductoisomerase: ilvC.
(9) (R)-2,3-Dihydroxy-3-methylpentanoate <=> (S)-3-Methyl-2-oxopentanoic acid. (R)-2,3-Dihydroxy-3-methylpentanoate <=> (S)-3-Methyl-2-oxopentanoic acid + H2O (R05070, EC 4.2.1.9). Catalysed by dihydroxy-acid dehydratase: ilvD.
(10) (S)-3-Methyl-2-oxopentanoic acid <=> L-Isoleucine. L-Isoleucine + 2-Oxoglutarate <=> (S)-3-Methyl-2-oxopentanoic acid + L-Glutamate (R02199, EC 2.6.1.42). Catalysed by branched-chain amino acid aminotransferase: SAZ172_0556.

De novo purine biosynthesis, PRPP + glutamine => IMP (module M00048, complete in this genome):
(1) 5-Phospho-alpha-D-ribose 1-diphosphate + L-Glutamine <=> 5-Phosphoribosylamine. 5-Phosphoribosylamine + Diphosphate + L-Glutamate <=> L-Glutamine + 5-Phospho-alpha-D-ribose 1-diphosphate + H2O (R01072, EC 2.4.2.14). Catalysed by amidophosphoribosyltransferase: purF (SAZ172_1010).
(2) 5-Phosphoribosylamine <=> 5'-Phosphoribosylglycinamide. ATP + 5-Phosphoribosylamine + Glycine <=> ADP + Orthophosphate + 5'-Phosphoribosylglycinamide (R04144, EC 6.3.4.13). Catalysed by phosphoribosylamine---glycine ligase: purD (SAZ172_1014).
(3) 5'-Phosphoribosylglycinamide <=> 5'-Phosphoribosyl-N-formylglycinamide. 10-Formyltetrahydrofolate + 5'-Phosphoribosylglycinamide <=> Tetrahydrofolate + 5'-Phosphoribosyl-N-formylglycinamide (R04325, EC 2.1.2.2). Catalysed by phosphoribosylglycinamide formyltransferase 1: purN (SAZ172_1012).
(4) 5'-Phosphoribosyl-N-formylglycinamide <=> 2-(Formamido)-N1-(5'-phosphoribosyl)acetamidine. ATP + 5'-Phosphoribosyl-N-formylglycinamide + L-Glutamine + H2O <=> ADP + Orthophosphate + 2-(Formamido)-N1-(5'-phosphoribosyl)acetamidine + L-Glutamate (R04463, EC 6.3.5.3). Catalysed by phosphoribosylformylglycinamidine synthase subunit PurS: SAZ172_1007; phosphoribosylformylglycinamidine synthase subunit PurQ / glutaminase: purQ (SAZ172_1008); phosphoribosylformylglycinamidine synthase subunit PurL: purL (SAZ172_1009).
(5) 2-(Formamido)-N1-(5'-phosphoribosyl)acetamidine <=> Aminoimidazole ribotide. ATP + 2-(Formamido)-N1-(5'-phosphoribosyl)acetamidine <=> ADP + Orthophosphate + Aminoimidazole ribotide (R04208, EC 6.3.3.1). Catalysed by phosphoribosylformylglycinamidine cyclo-ligase: purM (SAZ172_1011).
(6) Aminoimidazole ribotide <=> 5-Carboxyamino-1-(5-phospho-D-ribosyl)imidazole. ATP + Aminoimidazole ribotide + HCO3- <=> ADP + Orthophosphate + 5-Carboxyamino-1-(5-phospho-D-ribosyl)imidazole (R07404, EC 6.3.4.18). Catalysed by 5-(carboxyamino)imidazole ribonucleotide synthase: purK (SAZ172_1005).
(7) 5-Carboxyamino-1-(5-phospho-D-ribosyl)imidazole <=> 1-(5-Phospho-D-ribosyl)-5-amino-4-imidazolecarboxylate (R07405, EC 5.4.99.18). Catalysed by 5-(carboxyamino)imidazole ribonucleotide mutase: purE (SAZ172_1004).
(8) 1-(5-Phospho-D-ribosyl)-5-amino-4-imidazolecarboxylate <=> 1-(5'-Phosphoribosyl)-5-amino-4-(N-succinocarboxamide)-imidazole. ATP + 1-(5-Phospho-D-ribosyl)-5-amino-4-imidazolecarboxylate + L-Aspartate <=> ADP + Orthophosphate + 1-(5'-Phosphoribosyl)-5-amino-4-(N-succinocarboxamide)-imidazole (R04591, EC 6.3.2.6). Catalysed by phosphoribosylaminoimidazole-succinocarboxamide synthase: purC (SAZ172_1006).
(9) 1-(5'-Phosphoribosyl)-5-amino-4-(N-succinocarboxamide)-imidazole <=> 1-(5'-Phosphoribosyl)-5-amino-4-imidazolecarboxamide. 1-(5'-Phosphoribosyl)-5-amino-4-(N-succinocarboxamide)-imidazole <=> Fumarate + 1-(5'-Phosphoribosyl)-5-amino-4-imidazolecarboxamide (R04559, EC 4.3.2.2). Catalysed by adenylosuccinate lyase: purB (SAZ172_1920).
(10) 1-(5'-Phosphoribosyl)-5-amino-4-imidazolecarboxamide <=> 1-(5'-Phosphoribosyl)-5-formamido-4-imidazolecarboxamide. 10-Formyltetrahydrofolate + 1-(5'-Phosphoribosyl)-5-amino-4-imidazolecarboxamide <=> Tetrahydrofolate + 1-(5'-Phosphoribosyl)-5-formamido-4-imidazolecarboxamide (R04560, EC 2.1.2.3). Catalysed by phosphoribosylaminoimidazolecarboxamide formyltransferase / IMP cyclohydrolase: purH (SAZ172_1013).
(11) 1-(5'-Phosphoribosyl)-5-formamido-4-imidazolecarboxamide <=> IMP. IMP + H2O <=> 1-(5'-Phosphoribosyl)-5-formamido-4-imidazolecarboxamide (R01127, EC 3.5.4.10). Catalysed by phosphoribosylaminoimidazolecarboxamide formyltransferase / IMP cyclohydrolase: purH.

Glycolysis (Embden-Meyerhof pathway), glucose => pyruvate (module M00001, complete in this genome):
(1) alpha-D-Glucose <=> alpha-D-Glucose 6-phosphate. ATP + alpha-D-Glucose <=> ADP + alpha-D-Glucose 6-phosphate (R01786, EC 2.7.1.2). Catalysed by glucokinase: glkA (SAZ172_1561).
(2) alpha-D-Glucose 6-phosphate <=> D-Fructose 6-phosphate. Reaction R13199 (SAZ172_0903), as in step 9 of module M00004.
(3) D-Fructose 6-phosphate <=> D-Fructose 1,6-bisphosphate. ATP + D-Fructose 6-phosphate <=> ADP + D-Fructose 1,6-bisphosphate (R00756, EC 2.7.1.11). Catalysed by 6-phosphofructokinase 1: pfkA (SAZ172_1711).
(4) D-Fructose 1,6-bisphosphate <=> Glycerone phosphate + D-Glyceraldehyde 3-phosphate (R01068, EC 4.1.2.13). Catalysed by fructose-bisphosphate aldolase, class I: fda (SAZ172_2724); fructose-bisphosphate aldolase, class II: SAZ172_2229.
(5) Glycerone phosphate <=> D-Glyceraldehyde 3-phosphate. D-Glyceraldehyde 3-phosphate <=> Glycerone phosphate (R01015, EC 5.3.1.1). Catalysed by triosephosphate isomerase (TIM): tpiA (SAZ172_0785).
(6) D-Glyceraldehyde 3-phosphate <=> 3-Phospho-D-glyceroyl phosphate. D-Glyceraldehyde 3-phosphate + Orthophosphate + NAD+ <=> 3-Phospho-D-glyceroyl phosphate + NADH + H+ (R01061, EC 1.2.1.12, 1.2.1.59). Catalysed by glyceraldehyde 3-phosphate dehydrogenase (phosphorylating): gap1 (SAZ172_0783); glyceraldehyde-3-phosphate dehydrogenase (NAD(P)+) (phosphorylating): gap2 (SAZ172_1698). Alternatively: D-Glyceraldehyde 3-phosphate + Orthophosphate + NADP+ <=> 3-Phospho-D-glyceroyl phosphate + NADPH + H+ (R01063, EC 1.2.1.59). Catalysed by glyceraldehyde-3-phosphate dehydrogenase (NAD(P)+) (phosphorylating): gap2.
(7) 3-Phospho-D-glyceroyl phosphate <=> 3-Phospho-D-glycerate. ATP + 3-Phospho-D-glycerate <=> ADP + 3-Phospho-D-glyceroyl phosphate (R01512, EC 2.7.2.3). Catalysed by phosphoglycerate kinase: pgk (SAZ172_0784).
(8) 3-Phospho-D-glycerate <=> 2-Phospho-D-glycerate. 2-Phospho-D-glycerate <=> 3-Phospho-D-glycerate (R01518, EC 5.4.2.11, 5.4.2.12). Catalysed by 2,3-bisphosphoglycerate-dependent phosphoglycerate mutase: SAZ172_0378, SAZ172_2520; 2,3-bisphosphoglycerate-independent phosphoglycerate mutase: pgm (SAZ172_0786).
(9) 2-Phospho-D-glycerate <=> Phosphoenolpyruvate. 2-Phospho-D-glycerate <=> Phosphoenolpyruvate + H2O (R00658, EC 4.2.1.11). Catalysed by enolase 1/2/3: eno (SAZ172_0787).
(10) Phosphoenolpyruvate <=> Pyruvate. ATP + Pyruvate <=> ADP + Phosphoenolpyruvate (R00200, EC 2.7.1.40). Catalysed by pyruvate kinase: pyk (SAZ172_1710).

Methionine biosynthesis, aspartate => homoserine => methionine (module M00017, complete in this genome):
(1) L-Aspartate <=> 4-Phospho-L-aspartate. ATP + L-Aspartate <=> ADP + 4-Phospho-L-aspartate (R00480, EC 2.7.2.4). Catalysed by aspartate kinase: SAZ172_1340, lysC (SAZ172_1403).
(2) 4-Phospho-L-aspartate <=> L-Aspartate 4-semialdehyde. L-Aspartate 4-semialdehyde + Orthophosphate + NADP+ <=> 4-Phospho-L-aspartate + NADPH + H+ (R02291, EC 1.2.1.11). Catalysed by aspartate-semialdehyde dehydrogenase: asd (SAZ172_1404).
(3) L-Aspartate 4-semialdehyde <=> L-Homoserine. L-Homoserine + NAD+ <=> L-Aspartate 4-semialdehyde + NADH + H+ (R01773, EC 1.1.1.3). Catalysed by homoserine dehydrogenase: SAZ172_1341. Alternatively: L-Homoserine + NADP+ <=> L-Aspartate 4-semialdehyde + NADPH + H+ (R01775, EC 1.1.1.3). Catalysed by homoserine dehydrogenase: SAZ172_1341.
(4) L-Homoserine <=> O-Succinyl-L-homoserine. Succinyl-CoA + L-Homoserine <=> CoA + O-Succinyl-L-homoserine (R01777, EC 2.3.1.46). Catalysed by homoserine O-acetyltransferase/O-succinyltransferase: SAZ172_0012.
(5) O-Succinyl-L-homoserine <=> L-Cystathionine. O-Succinyl-L-homoserine + L-Cysteine <=> L-Cystathionine + Succinate (R03260, EC 2.5.1.48). Catalysed by cystathionine gamma-synthase: SAZ172_0361.
(6) From the product of step 3: L-Homoserine <=> O-Phospho-L-homoserine. ATP + L-Homoserine <=> ADP + O-Phospho-L-homoserine (R01771, EC 2.7.1.39). Catalysed by homoserine kinase: thrB (SAZ172_1343).
(7) O-Phospho-L-homoserine <=> L-Cystathionine. Reaction R13363. No gene is listed for this step.
(8) L-Cystathionine <=> L-Homocysteine. L-Cystathionine + H2O <=> L-Homocysteine + Ammonia + Pyruvate (R01286, EC 4.4.1.13). Catalysed by cysteine-S-conjugate beta-lyase: SAZ172_0360.
(9) L-Homocysteine <=> L-Methionine. 5-Methyltetrahydrofolate + L-Homocysteine <=> Tetrahydrofolate + L-Methionine (R00946, EC 2.1.1.13). Catalysed by methionine synthase / methylenetetrahydrofolate reductase (NADH): SAZ172_0359. Alternatively: 5-Methyltetrahydropteroyltri-L-glutamate + L-Homocysteine <=> Tetrahydropteroyltri-L-glutamate + L-Methionine (R04405, EC 2.1.1.14). Catalysed by 5-methyltetrahydropteroyltriglutamate--homocysteine methyltransferase: metE (SAZ172_0358).

Riboflavin biosynthesis, plants and bacteria, GTP => riboflavin/FMN/FAD (module M00125, complete in this genome):
(1) GTP <=> 2,5-Diamino-6-(5-phospho-D-ribosylamino)pyrimidin-4(3H)-one. GTP + 4 H2O <=> Formate + 2,5-Diamino-6-(5-phospho-D-ribosylamino)pyrimidin-4(3H)-one + 2 Orthophosphate (R00425, EC 3.5.4.25). Catalysed by 3,4-dihydroxy 2-butanone 4-phosphate synthase / GTP cyclohydrolase II: ribA (SAZ172_1782).
(2) 2,5-Diamino-6-(5-phospho-D-ribosylamino)pyrimidin-4(3H)-one <=> 5-Amino-6-(5'-phosphoribosylamino)uracil. 2,5-Diamino-6-(5-phospho-D-ribosylamino)pyrimidin-4(3H)-one + H2O <=> 5-Amino-6-(5'-phosphoribosylamino)uracil + Ammonia (R03459, EC 3.5.4.26). Catalysed by diaminohydroxyphosphoribosylaminopyrimidine deaminase / 5-amino-6-(5-phosphoribosylamino)uracil reductase: SAZ172_1784.
(3) 5-Amino-6-(5'-phosphoribosylamino)uracil <=> 5-Amino-6-(5'-phospho-D-ribitylamino)uracil. 5-Amino-6-(5'-phospho-D-ribitylamino)uracil + NADP+ <=> 5-Amino-6-(5'-phosphoribosylamino)uracil + NADPH + H+ (R03458, EC 1.1.1.193). Catalysed by diaminohydroxyphosphoribosylaminopyrimidine deaminase / 5-amino-6-(5-phosphoribosylamino)uracil reductase: SAZ172_1784.
(4) 5-Amino-6-(5'-phospho-D-ribitylamino)uracil <=> 5-Amino-6-(1-D-ribitylamino)uracil. 5-Amino-6-(5'-phospho-D-ribitylamino)uracil + H2O <=> 5-Amino-6-(1-D-ribitylamino)uracil + Orthophosphate (R07280, EC 3.1.3.104). Catalysed by 5-amino-6-(5-phospho-D-ribitylamino)uracil phosphatase: SAZ172_0912.
(5) New starting compound: D-Ribulose 5-phosphate <=> L-3,4-Dihydroxybutan-2-one 4-phosphate. D-Ribulose 5-phosphate <=> L-3,4-Dihydroxybutan-2-one 4-phosphate + Formate (R07281, EC 4.1.99.12). Catalysed by 3,4-dihydroxy 2-butanone 4-phosphate synthase / GTP cyclohydrolase II: ribA.
(6) 5-Amino-6-(1-D-ribitylamino)uracil + L-3,4-Dihydroxybutan-2-one 4-phosphate <=> 6,7-Dimethyl-8-(D-ribityl)lumazine. 5-Amino-6-(1-D-ribitylamino)uracil + L-3,4-Dihydroxybutan-2-one 4-phosphate <=> 6,7-Dimethyl-8-(D-ribityl)lumazine + 2 H2O + Orthophosphate (R04457, EC 2.5.1.78). Catalysed by 6,7-dimethyl-8-ribityllumazine synthase: ribH (SAZ172_1781).
